Purine metabolism in Campylobacter rectus
Subsystem of 203.100 (emmamglass/PATHGENN), a genome-scale metabolic model of Campylobacter rectus. It holds 60 reactions and 54 genes.
The model file names no subsystems; reactions are grouped by the subsystem or pathway that their identifiers have in BiGG, VMH, KEGG or MetaCyc, so a group may be only a fragment of its pathway.
Identifiers like pdn:HMPREF9137_0548 are KEGG genes, often of other species, which seem to stand in for this genome's matching genes.

- GDP + trdrd ⇌ dGDP + H2O + trdox in the cytosol. 2'-Deoxyguanosine 5'-diphosphate:oxidized-thioredoxin (EC 1.17.4.1), encoded by pdn:HMPREF9137_0548 or crx:CRECT_0014 or crx:CRECT_2379.
- Phosphoenolpyruvate + H+ + dGDP ⇌ Pyruvate + dGTP in the cytosol. dATP:pyruvate O2-phosphotransferase (EC 2.7.1.40), encoded by crx:CRECT_0456.
- GDP + Phosphoenolpyruvate + H+ ⇌ Pyruvate + GTP in the cytosol. GTP:pyruvate 2-O-phosphotransferase (EC 2.7.1.40), encoded by crx:CRECT_0456.
- Phosphoenolpyruvate + H+ + dADP ⇌ dATP + Pyruvate in the cytosol. dATP:pyruvate 2-O-phosphotransferase (EC 2.7.1.40), encoded by crx:CRECT_0456.
- ATP + dADP ⇌ ADP + dATP in the cytosol. Dadp Phosphotransferase (EC 2.7.4.6), encoded by crx:CRECT_2060.
- dGTP + H2O → PPi + 2 H+ + dGMP in the cytosol. 2'-Deoxyguanosine 5'-triphosphate diphosphohydrolase (EC 3.6.1.-, 3.6.1.19), encoded by crx:CRECT_0316.
- dGMP + H2O → Deoxyguanosine + Phosphate in the cytosol. 2'-Deoxyguanosine 5'-monophosphate phosphohydrolase (EC 3.1.3.5), encoded by fsa:C5Q98_00870 or hvn:EI420_13945 or bih:BIP78_1623 or crx:CRECT_2103.
- ATP + H+ + dGMP ⇌ ADP + dGDP in the cytosol. Dgmp Phosphotransferase (EC 2.7.4.12, 2.7.4.8), encoded by crx:CRECT_1767.
- ATP + dGDP ⇌ ADP + dGTP in the cytosol. Dgdp Phosphotransferase (EC 2.7.4.6), encoded by crx:CRECT_2060.
- ADP + trdrd ⇌ dADP + H2O + trdox in the cytosol. 2'-Deoxyadenosine 5'-diphosphate:oxidized-thioredoxin (EC 1.17.4.1), encoded by pdn:HMPREF9137_0548 or crx:CRECT_0014 or crx:CRECT_2379.
- ATP + H+ + dAMP ⇌ ADP + dADP in the cytosol. Atp:Damp Phosphotransferase (EC 2.7.4.11, 2.7.4.3), encoded by crx:CRECT_1592.
- dAMP + H2O → Deoxyadenosine + Phosphate in the cytosol. 2'-Deoxyadenosine 5'-monophosphate phosphohydrolase (EC 3.1.3.5), encoded by fsa:C5Q98_00870 or hvn:EI420_13945 or bih:BIP78_1623 or crx:CRECT_2103.
- H2O + AMP → Adenosine + Phosphate in the cytosol. 5'-Nucleotidase (EC 3.1.3.5), encoded by hvn:EI420_13945 or bih:BIP78_1623 or crx:CRECT_2103.
- PPi + APS → Sulfate + ATP in the cytosol. Sulfate Adenylyltransferase (EC 2.7.7.4), encoded by pmob:HG718_01310 or crx:CRECT_0648 or taz:TREAZ_1731 or boi:BLM15_06860 or bra:BRADO1063 or ksc:CD178_02331 or cac:CA_C0110 or ccoi:YSU_00810.
- ATP + APS ⇌ ADP + 3-phosphoadenylylsulfate + H+ in the cytosol. Adenylylsulfate Kinase (EC 2.7.1.25), encoded by pmob:HG718_01310 or taz:TREAZ_1731 or boi:BLM15_06860 or bra:BRADO1063 or ksc:CD178_02331.
- ATP → cAMP + PPi + H+ in the cytosol. Adenylate Cyclase, Nucleus (EC 4.6.1.1), encoded by gai:IMCC3135_31570 or len:LEP3755_10520 or sulr:B649_05835 or oac:Oscil6304_5106.
- GTP → cGMP + PPi + H+ in the cytosol. Guanylate Cyclase, Nucleus (EC 4.6.1.1, 4.6.1.2), encoded by gai:IMCC3135_31570 or len:LEP3755_10520 or sulr:B649_05835 or oac:Oscil6304_5106.
- ATP + APS → AppppA + Sulfate + H+ in the cytosol. APS:ATP adenylyltransferase (EC 2.7.7.53), encoded by crx:CRECT_1279 or marm:YQ22_15820.
- H2O + AppppA ⇌ 2 ADP in the cytosol. Bis(5'-Nucleosyl)-Tetraphosphatase (Symmetrical) (EC 3.6.1.41), encoded by mht:D648_14340 or oih:OB1223.
- ATP + ADP → Phosphate + H+ + AppppA in the cytosol. ADP:ATP adenylyltransferase (EC 2.7.7.53), encoded by crx:CRECT_1279 or marm:YQ22_15820.
- H2O + ATP → ADP + Phosphate + H+ in the cytosol. 3.6.4.9-RXN (EC 3.6.1.15, 3.6.1.3, 3.6.1.5), encoded by dde:Dde_0495 or phar:NCTC13077_00022 or crx:CRECT_0613 or crx:CRECT_1720.
- XTP + H2O → PPi + 2 H+ + XMP in the cytosol. XTP pyrophosphohydrolase (EC 3.6.1.-, 3.6.1.19, 3.6.1.66), encoded by crx:CRECT_0316.
- XMP + H2O → Xanthosine + Phosphate in the cytosol. Xanthosine 5'-Phosphate Phosphohydrolase (EC 3.1.3.5), encoded by hvn:EI420_13945 or bih:BIP78_1623 or crx:CRECT_2103.
- H2O + NAD + IMP ⇌ NADH + H+ + XMP in the cytosol. IMP dehydrogenase (EC 1.1.1.205), encoded by crx:CRECT_1053.
- ATP + NH3 + XMP → PPi + AMP + 3 H+ + GMP in the cytosol. Gmp Synthetase (EC 6.3.4.1, 6.3.5.2), encoded by crx:CRECT_0465.
- GMP + H2O ⇌ Guanosine + Phosphate in the cytosol. 5'-AMP nucleotidase (EC 3.1.3.5), encoded by hvn:EI420_13945 or bih:BIP78_1623 or crx:CRECT_2103.
- ATP + H+ + GMP ⇌ ADP + GDP in the cytosol. Guanylate Kinase (EC 2.7.4.8), encoded by crx:CRECT_1767.
- H2O + ATP + L-Glutamine + XMP → PPi + AMP + L-Glutamate + 3 H+ + GMP in the cytosol. GMP synthase (EC 6.3.5.2), encoded by crx:CRECT_0465.
- H2O + GTP → PPi + 2 H+ + GMP in the cytosol. GTP diphosphohydrolase (diphosphate-forming) (EC 3.6.1.19, 3.6.1.8), encoded by crx:CRECT_0316.
- H2O + AMP ⇌ alpha-D-Ribose 5-phosphate + Adenine in the cytosol. Amp Phosphoribohydrolase (EC 3.2.2.4), encoded by pdag:4362423_00878.
- H2O + H+ + Adenine ⇌ HYXN + NH3 in the cytosol. Adenine aminohydrolase (EC 3.5.4.2), encoded by acin:CBP34_04590.
- PRPP + Adenine → PPi + AMP + H+ in the cytosol. ADENPRIBOSYLTRAN-RXN (EC 2.4.2.7, 2.4.2.8), encoded by crx:CRECT_1552.
- 5'-Phosphoribosyl-4-carboxy-5-aminoimidazole → 5-phosphoribosyl-5-carboxyaminoimidazole + H+ in the cytosol. 5-carboxyamino-1-(5-phospho-D-ribosyl)imidazole carboxymutase (EC 5.4.99.18), encoded by mpl:Mpal_0417 or crx:CRECT_1511.
- ATP + L-Aspartate + 5'-Phosphoribosyl-4-carboxy-5-aminoimidazole → ADP + Phosphate + 2 H+ + SAICAR in the cytosol. Phosphoribosylaminoimidazole-Succinocarboxamide Synthetase (EC 6.3.2.6), encoded by crx:CRECT_1169 or pra:PALO_01055.
- SAICAR ⇌ Fumarate + AICAR in the cytosol. 6-N-(1,2-Dicarboxyethyl)Amp Amp-Lyase (EC 4.3.2.2), encoded by crx:CRECT_0016.
- Adenylosuccinate ⇌ AMP + Fumarate in the cytosol. 6-N-(1,2-dicarboxyethyl)AMP AMP-lyase (EC 4.3.2.2), encoded by crx:CRECT_0016.
- 10-Formyltetrahydrofolate + AICAR ⇌ FAICAR + Tetrahydrofolate in the cytosol. 10-Formyltetrahydrofolate:5'-phosphoribosyl-5-amino-4- (EC 2.1.2.3), encoded by crx:CRECT_0971.
- 10-Formyltetrahydrofolate + GAR ⇌ H+ + Tetrahydrofolate + N-Formyl-GAR in the cytosol. Phosphoribosylglycinamide Formyltransferase (EC 2.1.2.2), encoded by crx:CRECT_2270.
- H2O + ATP + L-Glutamine + N-Formyl-GAR → ADP + Phosphate + L-Glutamate + H+ + 5'-Phosphoribosylformylglycinamidine in the cytosol. Phosphoribosylformylglycinamidine Synthase (EC 6.3.5.3), encoded by taci:TDSAC_1210 or cbm:CBF_2635.
- 5'-Phosphoribosylformylglycinamidine + ATP ⇌ AIR + ADP + Phosphate + H+ in the cytosol. Phosphoribosylformylglycinamidine Cyclo-Ligase (EC 6.3.3.1), encoded by crx:CRECT_2347.
- FAICAR → H2O + IMP in the cytosol. IMP 1,2-hydrolase (decyclizing) (EC 2.1.2.3, 3.5.4.10), encoded by crx:CRECT_0971.
- IMP + H2O ⇌ Inosine + Phosphate in the cytosol. 5'-AMP nucleotidase (EC 3.1.3.5, 3.1.3.99), encoded by hvn:EI420_13945 or bih:BIP78_1623 or crx:CRECT_2103.
- GTP + L-Aspartate + IMP → Adenylosuccinate + Phosphate + GDP + 2 H+ in the cytosol. ADENYLOSUCCINATE-SYNTHASE-RXN (EC 6.3.4.4), encoded by crx:CRECT_0355.
- ADPribose + H2O → AMP + 2 H+ + ribose-5-phosphate in the cytosol. Adp-Ribose Pyrophosphatase (EC 3.6.1.-, 3.6.1.13, 3.6.1.21), encoded by tmc:LMI_2688.
- IDP + ATP ⇌ ADP + ITP in the cytosol. ATP:IDP phosphotransferase (EC 2.7.4.6), encoded by crx:CRECT_2060.
- ITP + H2O → PPi + 2 H+ + IMP in the cytosol. Inosine 5'-triphosphate pyrophosphohydrolase (EC 3.6.1.-, 3.6.1.19, 3.6.1.8), encoded by crx:CRECT_0316.
- →. ATP:ADP phosphatransferase, encoded by crx:CRECT_2060. Closed in the default model.
- ATP + GDP ⇌ ADP + GTP in the cytosol. Gdp Phosphotransferase (EC 2.7.4.6), encoded by crx:CRECT_2060.
- dIDP + ATP ⇌ dITP + ADP in the cytosol. Atp:Didp Phosphotransferase (EC 2.7.4.6), encoded by crx:CRECT_2060.
- dITP + H2O → dIMP + PPi + 2 H+ in the cytosol. 2'-Deoxyinosine-5'-triphosphate pyrophosphohydrolase (EC 3.6.1.-, 3.6.1.19), encoded by crx:CRECT_0316.
- ATP + AMP + H+ ⇌ 2 ADP in the cytosol. Adenylokinase (EC 2.7.4.3), encoded by crx:CRECT_1592.
- ATP + GTP ⇌ AMP + 2 H+ + Guanosine 5'-triphosphate,3'-diphosphate in the cytosol. Gtp Diphosphokinase (EC 2.7.6.5), encoded by crx:CRECT_1600.
- Guanosine 5'-triphosphate,3'-diphosphate + H2O → Guanosine 3',5'-bis(diphosphate) + Phosphate + H+ in the cytosol. Guanosine-5'-Triphosphate,3'-Diphosphate Pyrophosphatase (EC 3.6.1.11, 3.6.1.40), encoded by crx:CRECT_2051.
- H2O + Guanosine 3',5'-bis(diphosphate) → PPi + GDP in the cytosol. Guanosine-3',5'-bis(diphosphate) 3'-pyrophosphohydrolase (EC 3.1.7.2), encoded by crx:CRECT_1600.
- PPi + AMP + H+ → PRPP + Adenine in the cytosol. Amp:Diphosphate Phospho-D-Ribosyltransferase (EC 2.4.2.7, 2.4.2.8), no gene assigned.
- PRPP + H2O + L-Glutamine → 5-Phosphoribosylamine + PPi + L-Glutamate + H+ in the cytosol. Glutamine Ribosylpyrophosphate 5-Phosphate Amidotransferase (EC 2.4.2.14), encoded by crx:CRECT_2145.
- ATP + Glycine + 5-Phosphoribosylamine → GAR + ADP + Phosphate + H+ in the cytosol. Phosphoribosylglycinamide Synthetase (EC 6.3.4.13), encoded by crx:CRECT_0473.
- XAN + PRPP → PPi + H+ + XMP in the cytosol. Xmp:Pyrophosphate Phosphoribosyltransferase (EC 2.4.2.22, 2.4.2.8), encoded by crx:CRECT_0726.
- PRPP + Guanine → PPi + H+ + GMP in the cytosol. Diphosphate 5-Phospho-Alpha-D-Ribosyltransferase (EC 2.4.2.22, 2.4.2.7, 2.4.2.8), encoded by crx:CRECT_0726 or crx:CRECT_1552.
- 5-Amino-4-imidazolecarboxyamide + PRPP → AICAR + PPi + H+ in the cytosol. 1-(5'-Phosphoribosyl)-5-Amino-4-Imidazolecarboxamide:Pyrophosphate Phosphoribosyltransferase (EC 2.4.2.7), encoded by crx:CRECT_1552.

Genes: pdn:HMPREF9137_0548, crx:CRECT_0014, crx:CRECT_2379, fsa:C5Q98_00870, hvn:EI420_13945, bih:BIP78_1623, crx:CRECT_2103, pmob:HG718_01310, crx:CRECT_0648, taz:TREAZ_1731, boi:BLM15_06860, bra:BRADO1063, ksc:CD178_02331, cac:CA_C0110, ccoi:YSU_00810, crx:CRECT_1053, crx:CRECT_2145, gai:IMCC3135_31570, len:LEP3755_10520, sulr:B649_05835, oac:Oscil6304_5106, crx:CRECT_1279, marm:YQ22_15820, dde:Dde_0495, phar:NCTC13077_00022, crx:CRECT_0613, crx:CRECT_1720, crx:CRECT_0316, crx:CRECT_0355, crx:CRECT_0473, pdag:4362423_00878, acin:CBP34_04590, crx:CRECT_0456, crx:CRECT_2051, mpl:Mpal_0417, crx:CRECT_1511, mht:D648_14340, oih:OB1223, crx:CRECT_0016, crx:CRECT_2347, crx:CRECT_0726, crx:CRECT_1552, crx:CRECT_0971, crx:CRECT_1169, pra:PALO_01055, crx:CRECT_1767, crx:CRECT_2270, tmc:LMI_2688, crx:CRECT_2060, crx:CRECT_1592, crx:CRECT_1600, taci:TDSAC_1210, cbm:CBF_2635, crx:CRECT_0465